Purine synthesis in Erysipelotrichaceae nov ERR1022417
Subsystem of AGORA2 Erysipelotrichaceae nov ERR1022417, a genome-scale metabolic model of Erysipelotrichaceae nov ERR1022417, version 2.01. It holds 11 reactions and 11 genes.

1. adenylsuccinate lyase (ADSL1r), EC 4.3.2.2
   N6-(1,2-Dicarboxyethyl)-AMP <=> AMP + Fumarate  (cytosol)
   Genes: ERR1022417.contigs.RAST.CDS.3027

2. adenylosuccinate lyase (ADSL2r), EC 4.3.2.2
   (S)-2-[5-Amino-1-(5-phospho-D-ribosyl)imidazole-4-carboxamido]succinate <=> 5-Amino-1-(5-Phospho-D-ribosyl)imidazole-4-carboxamide + Fumarate  (cytosol)
   Genes: ERR1022417.contigs.RAST.CDS.3027

3. Phosphoribosylaminoimidazolecarboxamide Formyltransferase (AICART), EC 2.1.2.3
   10-Formyltetrahydrofolate + 5-Amino-1-(5-Phospho-D-ribosyl)imidazole-4-carboxamide <=> 5-Formamido-1-(5-phospho-D-ribosyl)imidazole-4-carboxamide + 5,6,7,8-Tetrahydrofolate  (cytosol)
   Genes: (ERR1022417.contigs.RAST.CDS.2732 or ERR1022417.contigs.RAST.CDS.1256) and (ERR1022417.contigs.RAST.CDS.1256 or ERR1022417.contigs.RAST.CDS.2732)

4. IMP Cyclohydrolase (IMPC), EC 2.1.2.3, 3.5.4.10
   H2O + IMP <=> 5-Formamido-1-(5-phospho-D-ribosyl)imidazole-4-carboxamide  (cytosol)
   Genes: (ERR1022417.contigs.RAST.CDS.1256 or ERR1022417.contigs.RAST.CDS.2732) and (ERR1022417.contigs.RAST.CDS.2732 or ERR1022417.contigs.RAST.CDS.1256)

5. Glutamine Phosphoribosyldiphosphate Amidotransferase (GLUPRT), EC 2.4.2.14
   L-glutamine + H2O + 5-Phospho-alpha-D-ribose 1-diphosphate => L-glutamate + Diphosphate + 5-Phospho-beta-D-ribosylamine  (cytosol)
   Genes: ERR1022417.contigs.RAST.CDS.1070

6. phosphoribosylglycinamide synthetase (PRAGS), EC 6.3.4.13
   ATP + Glycine + 5-Phospho-beta-D-ribosylamine => ADP + N1-(5-Phospho-D-ribosyl)glycinamide + H+ + phosphate  (cytosol)
   Genes: ERR1022417.contigs.RAST.CDS.2139

7. phosphoribosylglycinamide formyltransferase, irreversible (GARFTi), EC 2.1.2.2
   10-Formyltetrahydrofolate + N1-(5-Phospho-D-ribosyl)glycinamide => N2-Formyl-N1-(5-phospho-D-ribosyl)glycinamide + H+ + 5,6,7,8-Tetrahydrofolate  (cytosol)
   Genes: ERR1022417.contigs.RAST.CDS.2733

8. Phosphoribosylformylglycinamidine Synthase (PRFGS), EC 6.3.5.3
   ATP + N2-Formyl-N1-(5-phospho-D-ribosyl)glycinamide + L-glutamine + H2O => ADP + 2-(Formamido)-N1-(5-phospho-D-ribosyl)acetamidine + L-glutamate + H+ + phosphate  (cytosol)
   Genes: ERR1022417.contigs.RAST.CDS.2735 and ERR1022417.contigs.RAST.CDS.2735 and unknown gene

9. phosphoribosylaminoimidazole synthase (PRAIS), EC 6.3.3.1
   ATP + 2-(Formamido)-N1-(5-phospho-D-ribosyl)acetamidine => ADP + 5-amino-1-(5-phospho-D-ribosyl)imidazole + 2 H+ + phosphate  (cytosol)
   Genes: ERR1022417.contigs.RAST.CDS.2734

10. Phosphoribosylaminoimidazole carboxylase (AIRC4), EC 4.1.1.21
   5-amino-1-(5-phospho-D-ribosyl)imidazole + ATP + Bicarbonate => 5-amino-1-(5-phospho-D-ribosyl)imidazole-4-carboxylate + ADP + H+ + phosphate  (cytosol)
   Genes: ERR1022417.contigs.RAST.CDS.2736 and unknown gene

11. phosphoribosylaminoimidazolesuccinocarboxamide synthase (PRASCSi), EC 6.3.2.6
   5-amino-1-(5-phospho-D-ribosyl)imidazole-4-carboxylate + L-aspartate + ATP => (S)-2-[5-Amino-1-(5-phospho-D-ribosyl)imidazole-4-carboxamido]succinate + ADP + H+ + phosphate  (cytosol)
   Genes: ERR1022417.contigs.RAST.CDS.3028 or ERR1022417.contigs.RAST.CDS.3029